Reactions with no subsystem in Collinsella intestinalis (metagenomic species pangenome msp_0946) (part 2 of 3)
Subsystem of Gut microbiome atlas model msp_0946, a genome-scale metabolic model of Collinsella intestinalis (metagenomic species pangenome msp_0946). It holds 458 reactions.

- NADP + Phosphate + L-Glutamate1-semialdehyde ⇌ NADPH + L-Glutamyl 1-phosphate in the cytosol. (S)-4-Amino-5-oxopentanoate:NADP+ 5-oxidoreductase (EC 1.2.1.41), no gene assigned.
- H2O + Glycodeoxycholate ⇌ Glycine + Deoxycholate in the cytosol. Glycodeoxycholate amidohydrolase (EC 3.5.1.24), no gene assigned.
- Phosphate + Glycine + 2 H+ + trdrd → H2O + NH3 + Acetylphosphate + trdox in the cytosol. acetyl-phosphate ammonia:thioredoxin disulfide (EC 1.21.4.2), no gene assigned.
- H2O + Methanamine + Acetylphosphate + trdox ⇌ Phosphate + 2 H+ + Sarcosine + trdrd in the cytosol. acetyl-phosphate methylamine:thioredoxin disulfide (EC 1.21.4.3), no gene assigned.
- H2O + O2 + Sarcosine → H2O2 + Glyoxalate + Methanamine in the cytosol. sarcosine:oxygen oxidoreductase (deaminating) (EC 1.4.3.19), no gene assigned.
- H2S2O3 + O-Acetyl-L-serine + trdrd → Acetate + Sulfite + L-Cysteine + trdox in the cytosol. cysteine synthase (Thiosulfate) (EC 4.2.99.8, 2.5.1.47, 2.5.1.49), no gene assigned.
- H2O + trdox + Peptide-L-methionine ⇌ trdrd + Peptide-L-methionine (S)-S-oxide in the cytosol. peptide-L-methionine:thioredoxin-disulfide S-oxidoreductase (EC 1.8.4.11), no gene assigned.
- trdrd + Ribonucleoside diphosphate → H2O + 2'-Deoxyribonucleoside diphosphate + trdox in the cytosol. 2'-Deoxyribonucleoside diphosphate:oxidized-thioredoxin (EC 1.17.4.1), no gene assigned.
- H2O + L-Methionine + trdox ⇌ trdrd + L-Methionine (S)-S-oxide in the cytosol. L-methionine:thioredoxin-disulfide S-oxidoreductase (EC 1.8.4.11, 1.8.4.13), no gene assigned.
- Ribonucleoside triphosphate + trdrd → H2O + 2'-Deoxyribonucleoside triphosphate + trdox in the cytosol. 2'-Deoxyribonucleoside triphosphate:oxydized-thioredoxin (EC 1.17.4.2), no gene assigned.
- H2O + trdox + Peptide-L-methionine ⇌ trdrd + Peptide-L-methionine (R)-S-oxide in the cytosol. peptide-methionine:thioredoxin-disulfide S-oxidoreductase (EC 1.8.4.12), no gene assigned.
- Phosphate + 2 H+ + BET + trdrd → H2O + Acetylphosphate + (CH3)3N + trdox in the cytosol. acetyl-phosphate trimethylamine:thioredoxin disulfide (EC 1.21.4.4), no gene assigned.
- H2O + Taurodeoxycholate ⇌ Taurine + Deoxycholate in the cytosol. Taurodeoxycholate amidohydrolase (EC 3.5.1.24), no gene assigned.
- H2O + 1-Alkenylglycerophosphocholine → H+ + Glycerophosphocholine + Alkenate in the cytosol. 1-(1-Alkenyl)-sn-glycero-3-phosphocholine acylhydrolase (EC 3.1.1.5), no gene assigned.
- H2O + ATP + Selenomethionine ⇌ Phosphate + PPi + Se-Adenosylselenomethionine in the cytosol. ATP:L-methione S-adenosyltransferase (EC 2.5.1.6), no gene assigned.
- NADPH + H+ + GDP-4-oxo-L-rhamnose → NADP + GDP-L-rhamnose in the cytosol. dTDP-6-deoxy-L-mannose:NADP+ 4-oxidoreductase (EC 1.1.1.133), no gene assigned.
- NAD + 5beta-Cholestane-3alpha,7alpha,26-triol ⇌ NADH + H+ + 3alpha,7alpha-Dihydroxy-5beta-cholestan-26-al in the cytosol. rxn03282 (EC 1.1.1.1), no gene assigned.
- H2O + NAD + 3alpha,7alpha-Dihydroxy-5beta-cholestan-26-al → NADH + 2 H+ + 3alpha,7alpha-Dihydroxy-5beta-cholestanate in the cytosol. 3alpha,7alpha-Dihydroxy-5beta-cholestan-26-al:NAD+ oxidoreductase (EC 1.2.1.3), no gene assigned.
- H2O + Se-Adenosylselenohomocysteine ⇌ Adenosine + Selenohomocysteine in the cytosol. Se-Adenosylselenohomocysteine hydrolase (EC 3.3.1.1), no gene assigned.
- 2 H2O + 4 H+ + Bilirubin-bisglucuronoside → 2 Glucuronate + D-Urobilinogen in the cytosol. Bilirubin beta-diglucuronide glucuronosohydrolase (EC 3.2.1.31), no gene assigned.
- 2 H2O + 6 H+ + Bilirubin-bisglucuronoside + Donor ⇌ 2 Glucuronate + D-Urobilinogen + Oxidized donor in the cytosol. Bilirubin beta-diglucuronide glucuronosohydrolase (EC 1.-.-.-, 3.2.1.31), no gene assigned.
- ATP + NH3 + Undecaprenyl-diphospho-N-acetylmuramoyl--N-acetylglucosamine-L-ala-D-glu-meso-2-6-diaminopimeloyl-D-ala-D-ala → ADP + Phosphate + H+ + Undecaprenyl-diphospho-N-acetylmuramoyl-(N-acetylglucosamine)-L-alanyl-D-glutaminyl-meso-2,6-diaminopimeloyl-D-alanyl-D-alanine in the cytosol. Undecaprenyl-diphospho-N-acetylmuramoyl-(N-acetylglucosamine)- (EC 6.3.1.2), no gene assigned.
- H2O + GA1 → Galactose + GA2 in the cytosol. Gal-beta1->3GalNAc-beta1->4Gal-beta1->4Glc-beta1->1'Cer (EC 3.2.1.23), no gene assigned.
- H2O + GA2 → N-Acetyl-D-chondrosamine + LacCer in the cytosol. beta-D-Galactosyl-1,4-beta-D-glucosylceramide (EC 3.2.1.52), no gene assigned.
- H2O + GQ1 → Neu5Ac + GT1b in the cytosol. Acylneuraminyl hydrolase (EC 3.2.1.18), no gene assigned.
- H2O + GT1b → Neu5Ac + GD1b in the cytosol. rxn03467 (EC 3.2.1.18), no gene assigned.
- trans-3-Chloro-2-propene-1-ol → 2 H+ + 3-Chloroallyl aldehyde in the cytosol. rxn03548 (EC 1.1.1.1), no gene assigned.
- H2O + 3-Chloroallyl aldehyde → 3 H+ + cis-3-Chloroacrylic acid in the cytosol. ADPglucose:sn-glycerol-3-phosphate 2-beta-D-glucosyltransferase (EC 1.2.1.3), no gene assigned.
- cis-3-Chloro-2-propene-1-ol → 2 H+ + 3-Chloroallyl aldehyde in the cytosol. rxn03549 (EC 1.1.1.1), no gene assigned.
- Isopentenyldiphosphate + all-trans-Hexaprenyl diphosphate → PPi + all-trans-Heptaprenyl diphosphate in the cytosol. trans-hexaprenyltranstransferase (EC 2.5.1.30), no gene assigned.
- Undecaprenylphosphate + UDP-N-acetylmuramoyl-L-alanyl-D-glutamyl-L-lysyl-D-alanyl-D-alanine ⇌ UMP + N-acetylmuramoyl-L-alanyl-D-glutamyl-L-lysyl-D-alanyl-D-alanine-diphosphoundecaprenol in the cytosol. UDPMurAc(oyl-L-Ala-D-gamma-Glu-L-Lys-D-Ala-D-Ala):undecaprenyl- (EC 2.7.8.13), no gene assigned.
- UDP-N-acetylglucosamine + N-acetylmuramoyl-L-alanyl-D-glutamyl-L-lysyl-D-alanyl-D-alanine-diphosphoundecaprenol ⇌ UDP + Undecaprenyl-diphospho-N-acetylmuramoyl-(N-acetylglucosamine)-L-alanyl-D-glutamyl-L-lysyl-D-alanyl-D-alanine in the cytosol. UDP-N-acetylglucosamine-N-acetylmuramyl-(pentapeptide)pyrophosphoryl-undecaprenol N-acetylglucosamine transferase (EC 2.4.1.227), no gene assigned.
- ATP + NH3 + Undecaprenyl-diphospho-N-acetylmuramoyl-(N-acetylglucosamine)-L-alanyl-D-glutamyl-L-lysyl-D-alanyl-D-alanine → ADP + Phosphate + H+ + Undecaprenyl-diphospho-N-acetylmuramoyl-(N-acetylglucosamine)-L-alanyl-D-glutaminyl-L-lysyl-D-alanyl-D-alanine in the cytosol. Undecaprenyl-diphospho-N-acetylmuramoyl-(N-acetylglucosamine)- (EC 6.3.1.2), no gene assigned.
- H2O + O2 + N-Ethylglycine → H2O2 + Glyoxalate + Ethylamine in the cytosol. N-ethylglycine:oxygen oxidoreductase (deaminating) (EC 1.4.3.19), no gene assigned.
- NADH + H+ + L-Sorbose → NAD + L-Iditol in the cytosol. L-iditol:NAD+ 2-oxidoreductase (EC 1.1.1.14), no gene assigned.
- Isopentenyldiphosphate + all trans Decaprenyl diphosphate → PPi + Bactoprenyl diphosphate in the cytosol. di-trans,poly-cis-decaprenyl-diphosphate:isopentenyl-diphosphate (EC 2.5.1.31), no gene assigned.
- Undecaprenyl-diphospho-N-acetylmuramoyl--N-acetylglucosamine-L-ala-D-glu-meso-2-6-diaminopimeloyl-D-ala-D-ala + two linked disacharide pentapeptide murein units (uncrosslinked, middle of chain) ⇌ Bactoprenyl diphosphate + three linked disacharide pentapeptide murein units (uncrosslinked, middle of chain) in the cytosol. murein polymerizing transglycosylase 2 (three linked units), no gene assigned.
- three linked disacharide pentapeptide murein units (uncrosslinked, middle of chain) ⇌ 2 D-Alanine + three disacharide linked murein units (pentapeptide crosslinked tetrapeptide (A2pm->D-ala) tetrapeptide corsslinked tetrapeptide (A2pm->D-ala)) (middle of chain) in the cytosol. murein crosslinking transpeptidase 1A:(A2pm->D-ala) (periplasm), no gene assigned.
- H2O + O2 + D-Alanine → NH3 + Pyruvate + H2O2 in the cytosol. D-alanine:oxygen oxidoreductase (deaminating) (EC 1.4.3.3, 1.4.3.19), no gene assigned.
- H2O + two disacharide linked murein units, pentapeptide crosslinked tetrapeptide (A2pm->D-ala) (middle of chain) ⇌ D-Alanine + two disacharide linked murein units, tetrapeptide corsslinked tetrapeptide (A2pm->D-ala) (middle of chain) in the cytosol. murein D,D-carboxypeptidase (murein5px4p) (periplasm) (EC 3.4.16.4), no gene assigned.
- H2O + three disacharide linked murein units (pentapeptide crosslinked tetrapeptide (A2pm->D-ala) tetrapeptide corsslinked tetrapeptide (A2pm->D-ala)) (middle of chain) ⇌ D-Alanine + three disacharide linked murein units (tetrapeptide crosslinked tetrapeptide (A2pm->D-ala) & tetrapeptide corsslinked tetrapeptide (A2pm->D-ala)) (middle of chain) in the cytosol. murein D,D-carboxypeptidase (murein5px4px4p) (periplasm) (EC 3.4.16.4), no gene assigned.
- H2O + two linked disacharide pentapeptide murein units (uncrosslinked, middle of chain) ⇌ D-Alanine + two linked disacharide pentapeptide and tetrapeptide murein units (uncrosslinked, middle of chain) in the cytosol. murein D,D-carboxypeptidase (murein5p5p) (periplasm) (EC 3.4.16.4), no gene assigned.
- H2O + two linked disacharide pentapeptide and tetrapeptide murein units (uncrosslinked, middle of chain) ⇌ D-Alanine + two linked disacharide tetrapeptide murein units (uncrosslinked, middle of chain) in the cytosol. murein D,D-carboxypeptidase (murein5p4p) (periplasm) (EC 3.4.16.4), no gene assigned.
- H2O + two linked disacharide pentapeptide and tripeptide murein units (uncrosslinked, middle of chain) ⇌ D-Alanine + two linked disacharide tetrapeptide and tripeptide murein units (uncrosslinked, middle of chain) in the cytosol. murein D,D-carboxypeptidase (murein5p3p) (periplasm) (EC 3.4.16.4), no gene assigned.
- H2O + two linked disacharide tetrapeptide and tripeptide murein units (uncrosslinked, middle of chain) ⇌ D-Alanine + two linked disacharide tripeptide murein units (uncrosslinked, middle of chain) in the cytosol. murein L,D-carboxypeptidase (murein4p3p) (periplasm) (EC 3.4.17.13), no gene assigned.
- 45 ATP + 45 D-Alanine + Prenol-45n teichoic acid → 45 PPi + 45 AMP + Prenol-45n teichoic acid-alanine substituted in the cytosol. D-alanine-poly(phosphoribitol) ligase (EC 6.1.1.13), no gene assigned.
- H2O + two disacharide linked murein units, pentapeptide crosslinked tetrapeptide (A2pm->D-ala) (middle of chain) ⇌ two linked disacharide pentapeptide and tetrapeptide murein units (uncrosslinked, middle of chain) in the cytosol. murein D,D-endopeptidase (murein5px4p) (periplasm), no gene assigned.
- ATP + CoA + H+ + fa1 → PPi + AMP + fa1coa in the cytosol. FACOAL140(ISO) (EC 6.2.1.3), no gene assigned.
- Glycerol-3-phosphate + 0.1 Palmitoyl-CoA + 0.03 strcoa + 0.03 Myristoyl-CoA + 0.07 fa11coa + 0.17 fa12coa + 0.01 fa1coa + 0.2 fa3coa + 0.34 fa4coa + 0.05 fa6coa ⇌ CoA + 0.01 1ag3p_BS in the cytosol. G3POA_BS (EC 2.3.1.15), no gene assigned.
- Glycerol-3-phosphate + 0.1 Palmitoyl-CoA + 0.03 strcoa + 0.03 Myristoyl-CoA + 0.07 Iso-C17:0 CoA + 0.17 Anteiso-C17:0 CoA + 0.01 Iso-C14:0 CoA + 0.2 Iso-C15:0 CoA + 0.34 Anteiso-C15:0 CoA + 0.05 Iso-C16:0 CoA ⇌ CoA + 0.01 1ag3p_BS in the cytosol. glycerol-3-phosphate O-acyltransferase (EC 2.3.1.15), no gene assigned.
- Glycerol-3-phosphate + fa1coa → CoA + 1-isotetradecanoyl-sn-glycerol 3-phosphate in the cytosol. isotetradecanoyl-glycerol-3-phosphate O-acyltransferase (EC 2.3.1.15), no gene assigned.
- fa1coa + 1-isotetradecanoyl-sn-glycerol 3-phosphate → CoA + 1,2-diisotetradecanoyl-sn-glycerol 3-phosphate in the cytosol. isotetradecanoyl-1-acylglycerol-3-phosphate O-acyltransferase (EC 2.3.1.51), no gene assigned.
- H2O + 1,2-diisotetradecanoyl-sn-glycerol 3-phosphate → Phosphate + H+ + 1,2-Diisotetradecanoyl-sn-glycerol in the cytosol. isotetradecanoyl-phosphatidic acid phosphatase (EC 3.1.3.4), no gene assigned.
- ATP + 1,2-Diisotetradecanoyl-sn-glycerol → ADP + 1,2-diisotetradecanoyl-sn-glycerol 3-phosphate in the cytosol. isotetradecanoyl-Diacylglycerol kinase (EC 2.7.1.107), no gene assigned.
- ATP + CoA + H+ + fa4 → PPi + AMP + fa4coa in the cytosol. FACOAL150(anteiso) (EC 6.2.1.3), no gene assigned.
- Glycerol-3-phosphate + fa4coa → CoA + 1-anteisopentadecanoyl-sn-glycerol 3-phosphate in the cytosol. anteisopentadecanoyl-glycerol-3-phosphate O-acyltransferase (EC 2.3.1.15), no gene assigned.
- fa4coa + 1-anteisopentadecanoyl-sn-glycerol 3-phosphate → CoA + 1,2-dianteisopentadecanoyl-sn-glycerol 3-phosphate in the cytosol. anteisopentadecanoyl-1-acylglycerol-3-phosphate O-acyltransferase (EC 2.3.1.51), no gene assigned.
- H2O + 1,2-dianteisopentadecanoyl-sn-glycerol 3-phosphate → Phosphate + H+ + 1,2-Dianteisopentadecanoyl-sn-glycerol in the cytosol. anteisopentadecanoyl-phosphatidic acid phosphatase (EC 3.1.3.4), no gene assigned.
- ATP + 1,2-Dianteisopentadecanoyl-sn-glycerol → ADP + 1,2-dianteisopentadecanoyl-sn-glycerol 3-phosphate in the cytosol. anteisopentadecanoyl-Diacylglycerol kinase (EC 2.7.1.107), no gene assigned.
- ATP + CoA + H+ + fa3 → PPi + AMP + fa3coa in the cytosol. FACOAL150(ISO) (EC 6.2.1.3), no gene assigned.
- Glycerol-3-phosphate + fa3coa → CoA + 1-isopentadecanoyl-sn-glycerol 3-phosphate in the cytosol. isopentadecanoyl-glycerol-3-phosphate O-acyltransferase (EC 2.3.1.15), no gene assigned.
- fa3coa + 1-isopentadecanoyl-sn-glycerol 3-phosphate → CoA + 1,2-diisopentadecanoyl-sn-glycerol 3-phosphate in the cytosol. isopentadecanoyl-1-acylglycerol-3-phosphate O-acyltransferase (EC 2.3.1.51), no gene assigned.
- H2O + 1,2-diisopentadecanoyl-sn-glycerol 3-phosphate → Phosphate + H+ + 1,2-Diisopentadecanoyl-sn-glycerol in the cytosol. isopentadecanoyl-phosphatidic acid phosphatase (EC 3.1.3.4), no gene assigned.
- ATP + 1,2-Diisopentadecanoyl-sn-glycerol → ADP + 1,2-diisopentadecanoyl-sn-glycerol 3-phosphate in the cytosol. isopentadecanoyl-Diacylglycerol kinase (EC 2.7.1.107), no gene assigned.
- ATP + CoA + H+ + fa6 → PPi + AMP + fa6coa in the cytosol. FACOAL160(ISO) (EC 6.2.1.3), no gene assigned.
- Glycerol-3-phosphate + fa6coa → CoA + 1-isohexadecanoyl-sn-glycerol 3-phosphate in the cytosol. isohexadecanoyl-glycerol-3-phosphate O-acyltransferase (EC 2.3.1.15), no gene assigned.
- fa6coa + 1-isohexadecanoyl-sn-glycerol 3-phosphate → CoA + 1,2-diisohexadecanoyl-sn-glycerol 3-phosphate in the cytosol. isohexadecanoyl-1-acylglycerol-3-phosphate O-acyltransferase (EC 2.3.1.51), no gene assigned.
- H2O + 1,2-diisohexadecanoyl-sn-glycerol 3-phosphate → Phosphate + H+ + 1,2-Diisohexadecanoyl-sn-glycerol in the cytosol. isohexadecanoyl-phosphatidic acid phosphatase (EC 3.1.3.4), no gene assigned.
- ATP + 1,2-Diisohexadecanoyl-sn-glycerol → ADP + 1,2-diisohexadecanoyl-sn-glycerol 3-phosphate in the cytosol. isohexadecanoyl-Diacylglycerol kinase (EC 2.7.1.107), no gene assigned.
- ATP + CoA + H+ + fa12 → PPi + AMP + fa12coa in the cytosol. FACOAL170(anteiso) (EC 6.2.1.3), no gene assigned.
- Glycerol-3-phosphate + fa12coa → CoA + 1-anteisoheptadecanoyl-sn-glycerol 3-phosphate in the cytosol. anteisoheptadecanoyl-glycerol-3-phosphate O-acyltransferase (EC 2.3.1.15), no gene assigned.
- fa12coa + 1-anteisoheptadecanoyl-sn-glycerol 3-phosphate → CoA + 1,2-dianteisoheptadecanoyl-sn-glycerol 3-phosphate in the cytosol. anteisoheptadecanoyl-1-acylglycerol-3-phosphate O-acyltransferase (EC 2.3.1.51), no gene assigned.
- H2O + 1,2-dianteisoheptadecanoyl-sn-glycerol 3-phosphate → Phosphate + H+ + 1,2-Dianteisoheptadecanoyl-sn-glycerol in the cytosol. anteisoheptadecanoyl-phosphatidic acid phosphatase (EC 3.1.3.4), no gene assigned.
- ATP + 1,2-Dianteisoheptadecanoyl-sn-glycerol → ADP + 1,2-dianteisoheptadecanoyl-sn-glycerol 3-phosphate in the cytosol. anteisoheptadecanoyl-Diacylglycerol kinase (EC 2.7.1.107), no gene assigned.
- ATP + CoA + H+ + fa11 → PPi + AMP + fa11coa in the cytosol. FACOAL170(ISO) (EC 6.2.1.3), no gene assigned.
- Glycerol-3-phosphate + fa11coa → CoA + 1-isoheptadecanoyl-sn-glycerol 3-phosphate in the cytosol. isoheptadecanoyl-glycerol-3-phosphate O-acyltransferase (EC 2.3.1.15), no gene assigned.
- fa11coa + 1-isoheptadecanoyl-sn-glycerol 3-phosphate → CoA + 1,2-diisoheptadecanoyl-sn-glycerol 3-phosphate in the cytosol. isoheptadecanoyl-1-acylglycerol-3-phosphate O-acyltransferase (EC 2.3.1.51), no gene assigned.
- H2O + 1,2-diisoheptadecanoyl-sn-glycerol 3-phosphate → Phosphate + H+ + 1,2-Diisoheptadecanoyl-sn-glycerol in the cytosol. isoheptadecanoyl-phosphatidic acid phosphatase (EC 3.1.3.4), no gene assigned.
- ATP + 1,2-Diisoheptadecanoyl-sn-glycerol → ADP + 1,2-diisoheptadecanoyl-sn-glycerol 3-phosphate in the cytosol. isoheptadecanoyl-Diacylglycerol kinase (EC 2.7.1.107), no gene assigned.
- H2O2 + 2 Cl- + 2 RH ⇌ 2 H2O + 2 RCl in the cytosol. Chloride:hydrogen-peroxide oxidoreductase (EC 1.11.1.10), no gene assigned.
- H2O2 + Cl- + RH ⇌ 2 H2O + RCl in the cytosol. chloride:hydrogen-peroxide oxidoreductase (EC 1.11.1.10), no gene assigned.
- H2O + NAD + RCHO → NADH + Carboxylic acid + 2 H+ in the cytosol. Aldehyde:NAD+ oxidoreductase (EC 1.2.1.3), no gene assigned.
- H2O + Acyl phosphate → Phosphate + Carboxylic acid + 2 H+ in the cytosol. Acyl phosphate phosphohydrolase (EC 3.6.1.7), no gene assigned.
- NADH + H+ + Ketone → NAD + Secondary alcohol in the cytosol. Secondary_alcohol:NAD+ oxidoreductase (EC 1.1.1.1), no gene assigned.
- H2O + Phosphate monoester → Phosphate + Alcohol + H+ in the cytosol. Orthophosphoric-monoester phosphohydrolase (alkaline optimum) (EC 3.1.3.1, 3.1.3.2), no gene assigned.
- 2 S-Adenosyl-L-methionine + S + Dethiobiotin → 2 L-Methionine + BIOT + 2 5'-Deoxyadenosine in the cytosol. Dethiobiotin:sulfur sulfurtransferase (EC 2.8.1.6), no gene assigned.
- S-Adenosyl-L-methionine + Dihydroflavodoxin + [Formate C-acetyltransferase]-glycine ⇌ L-Methionine + 5'-Deoxyadenosine + Flavodoxin semiquinone + [Formate C-acetyltransferase]-glycin-2-yl radical in the cytosol. Formate acetyltransferase-glycine (EC 1.97.1.4), no gene assigned.
- 2 H2O + Lecithin → 2 Carboxylic acid + 2 H+ + Glycerophosphocholine in the cytosol. 2-Lysophosphatidylcholine acylhydrolase (EC 3.1.1.5), no gene assigned.
- O2 + (S)-2-Hydroxyacid → H2O2 + 2-Oxo acid in the cytosol. (S)-2-Hydroxy-acid:oxygen 2-oxidoreductase (EC 1.1.3.15), no gene assigned.
- NADH + NH3 + 2-Oxo acid → H2O + NAD + alpha-Amino acid in the cytosol. rxn05778 (EC 1.4.1.1, 1.4.1.2, 1.4.1.3, 1.4.1.4, 1.4.1.5, 1.4.1.7, 1.4.1.8, 1.4.1.9, 1.4.1.10, 1.4.1.12, 1.4.1.15, 1.4.1.19, 1.4.1.20), no gene assigned.
- NADPH + NH3 + 2-Oxo acid → H2O + NADP + alpha-Amino acid in the cytosol. rxn05779 (EC 1.4.1.1, 1.4.1.2, 1.4.1.3, 1.4.1.4, 1.4.1.5, 1.4.1.7, 1.4.1.8, 1.4.1.9, 1.4.1.10, 1.4.1.12, 1.4.1.15, 1.4.1.19, 1.4.1.20), no gene assigned.
- H2O + Triglyceride → Carboxylic acid + H+ + 1,2-Diacyl-sn-glycerol in the cytosol. triacylglycerol acylhydrolase (EC 3.1.1.3, 3.1.1.34, 3.1.1.79), no gene assigned.
- H2O + 1,2-Diacyl-sn-glycerol → Carboxylic acid + H+ + 2-Glyceride in the cytosol. 1,2-Diacyl-sn-glycerol acylhydrolase (EC 3.1.1.3), no gene assigned.
- NADH + H+ + trans-2,3-Dehydroacyl-[acyl-carrier protein] → NAD + Acyl-[acyl-carrier protein] in the cytosol. acyl-[acyl-carrier-protein]:NAD+ oxidoreductase (EC 1.3.1.9), no gene assigned.
- NADPH + H+ + trans-2,3-Dehydroacyl-[acyl-carrier protein] → NADP + Acyl-[acyl-carrier protein] in the cytosol. Acyl-[acyl-carrier protein]:NADP+ oxidoreductase (A-specific) (EC 1.3.1.10, 1.3.1.39), no gene assigned.
- NADH + H+ + Q → NAD + QH2 in the cytosol. NADH:ubiquinone oxidoreductase (EC 1.6.5.3), no gene assigned.
- 2 O2 + 2 3-Hydroxyanthranilate → 2 H2O2 + 2 H+ + Cinnavalininate in the cytosol. Hydorogen-peroxide:hydrogen-peroxide oxidoreductase (EC 1.11.1.6), no gene assigned.
- S-Adenosyl-L-methionine + DNA adenine → S-Adenosyl-homocysteine + H+ + DNA 6-methylaminopurine in the cytosol. rxn06285 (EC 2.1.1.72), no gene assigned.
- tRNA uridine → tRNA pseudouridine in the cytosol. tRNA-uridine uracilmutase (EC 5.4.99.12), no gene assigned.
- H2O + alpha-L-Fucoside → Alcohol + L-Fucose in the cytosol. alpha-L-fucoside fucohydrolase (EC 3.2.1.51), no gene assigned.
- H2O + 6-Phospho-beta-D-galactoside → Alcohol + 6-Phospho-D-galactose in the cytosol. 6-Phospho-beta-D-galactoside 6-phosphogalactohydrolase (EC 3.2.1.85), no gene assigned.
- H2O + GM3 → Neu5Ac + LacCer in the cytosol. rxn06394 (EC 3.2.1.18), no gene assigned.
- 5-10-Methylenetetrahydrofolate + FADH2 + tRNA UpsiC → FAD + Tetrahydrofolate + tRNA TpsiC in the cytosol. 5,10-Methylenetetrahydrofolate:tRNA-UpsiC (EC 2.1.1.74), no gene assigned.
- Base Q + tRNA guanine → H+ + Guanine + tRNA queuine in the cytosol. tRNA-guanine:queuine tRNA-ribosyltransferase (EC 2.4.2.29), no gene assigned.
- H2O + Monocarboxylic acid amide → NH3 + Carboxylic acid in the cytosol. Monocarboxylic acid amide amidohydrolase (EC 3.5.1.4), no gene assigned.
- NAD + Protein dithiol → NADH + H+ + Protein disulfide in the cytosol. NADH:protein-disulfide oxidoreductase (EC 1.8.1.8), no gene assigned.
- NADP + Protein dithiol ⇌ NADPH + H+ + Protein disulfide in the cytosol. NADPH:protein-disulfide oxidoreductase (EC 1.8.1.8), no gene assigned.
- UDP-glucose + (Glycerophosphate)n ⇌ UDP + alpha-D-Glucosylpoly(glycerol phosphate) in the cytosol. UDPglucose:poly(glycerol-phosphate) alpha-D-glucosyltransferase (EC 2.4.1.52), no gene assigned.
- H2O + S-(2-Hydroxyacyl)glutathione → GSH + 2-Hydroxy carboxylate in the cytosol. S-(2-Hydroxyacyl)glutathione hydrolase (EC 3.1.2.6), no gene assigned.
- 2 GSH + 2 H+ + Arsenate ⇌ H2O + Oxidized glutathione + Arsenite in the cytosol. arsenate reductase (EC 1.20.4.1), no gene assigned.
- H2O + N-Substituted aminoacyl-tRNA → H+ + tRNA + N-Substituted amino acid in the cytosol. Aminoacyl-tRNA aminoacylhydrolase (EC 3.1.1.29), no gene assigned.
- H2O + GD1a → Neu5Ac + GM1 in the cytosol. rxn06760 (EC 3.2.1.18), no gene assigned.
- H2O + GM1 → Galactose + GM2 in the cytosol. D-Galactosyl-N-acetyl-D-galactosaminyl-(N-acetylneuraminyl)-D- (EC 3.2.1.23), no gene assigned.
- H2O + GM2 → Neu5Ac + GA2 in the cytosol. rxn06752 (EC 3.2.1.18), no gene assigned.
- H2O + Cyanoglycoside → D-Glucose + Cyanohydrin in the cytosol. Cyanoglycoside glucohydrolase (EC 3.2.1.21), no gene assigned.
- cis-3-Chloro-2-propene-1-ol → 2 H+ + cis-3-Chloroallyl aldehyde in the cytosol. rxn06889 (EC 1.1.1.1), no gene assigned.
- H2O + Formyl-L-methionyl peptide ⇌ Formate + H+ + Methionyl peptide in the cytosol. Formyl-L-methionyl peptide amidohydrolase (EC 3.5.1.88), no gene assigned.
- 2 H+ + O2- + Reduced rubredoxin ⇌ H2O2 + Oxidized rubredoxin in the cytosol. rubredoxin:superoxide oxidoreductase (EC 1.15.1.2), no gene assigned.
- H2O + Amide → NH3 + Carboxylic acid in the cytosol. rxn07056 (EC 3.5.1.1, 3.5.1.2, 3.5.1.3, 3.5.1.4, 3.5.1.5, 3.5.1.6, 3.5.1.12, 3.5.1.19, 3.5.1.20, 3.5.1.29, 3.5.1.30, 3.5.1.35, 3.5.1.38, 3.5.1.42, 3.5.1.43, 3.5.1.44), no gene assigned.
- NH3 + Amide → H2O + H+ + Amidines in the cytosol. rxn07059 (EC 3.5.3.5, 3.5.3.6, 3.5.3.9, 3.5.3.12, 3.5.3.13), no gene assigned.
- NADPH + H+ + 3-oxo-cis-dodec-5-enoyl-[acyl-carrier protein] → NADP + (R)-3-hydroxy-cis-dodec-5-enoyl-[acyl-carrier protein] in the cytosol. 3-oxoacyl-[acyl-carrier-protein] reductase (n-C12:1) (EC 1.1.1.100), no gene assigned.
- NADPH + H+ + 3-oxo-cis-myristol-7-eoyl-[acyl-carrier protein] → NADP + (R)-3-hydroxy-cis-myristol-7-eoyl-[acyl-carrier protein] in the cytosol. 3-oxoacyl-[acyl-carrier-protein] reductase (n-C14:1) (EC 1.1.1.100), no gene assigned.
- NADPH + H+ + 3-oxo-cis-palm-9-eoyl-[acyl-carrier protein] → NADP + (R)-3-hydroxy-cis-palm-9-eoyl-[acyl-carrier protein] in the cytosol. 3-oxoacyl-[acyl-carrier-protein] reductase (n-C16:1) (EC 1.1.1.100), no gene assigned.
- NADPH + H+ + 3-Oxooctadecanoyl-[acyl-carrier protein] → NADP + R-3-Hydroxyoctadecanoyl-acyl-carrierprotein- in the cytosol. 3-oxoacyl-[acyl-carrier-protein] reductase (n-C18:0) (EC 1.1.1.100), no gene assigned.
- NADPH + H+ + 3-oxo-cis-vacc-11-enoyl-[acyl-carrier protein] → NADP + (R)-3-hydroxy-cis-vacc-11-enoyl-[acyl-carrier protein] in the cytosol. 3-oxoacyl-[acyl-carrier-protein] reductase (n-C18:1) (EC 1.1.1.100), no gene assigned.
- NADPH + H+ + Acetoacetyl-ACP → NADP + (R)-3-Hydroxyacyl-[acyl-carrier protein] in the cytosol. 3-oxoacyl-[acyl-carrier-protein] reductase (n-C4:0) (EC 1.1.1.100), no gene assigned.
- H2O + Arbutin-6P → D-glucose-6-phosphate + Quinol in the cytosol. Arbutin 6-phosphate glucohydrolase (EC 3.2.1.86), no gene assigned.
- H2O + NAD + AIR → NADH + 2 Formate + 4 H+ + 4-Amino-5-phosphomethyl-2-methylpyrimidine in the cytosol. 4-amino-2-methyl-5-phosphomethylpyrimidine synthetase, no gene assigned.
- S-Adenosyl-L-methionine + S + Dethiobiotin → L-Methionine + H+ + BIOT + 5'-Deoxyadenosine in the cytosol. Biotin synthase (EC 2.8.1.6), no gene assigned.
- NADH + H+ + trans-3-cis-5-dodecenoyl-[acyl-carrier protein] → NAD + cis-dodec-5-enoyl-[acyl-carrier protein] in the cytosol. enoyl-[acyl-carrier-protein] reductase (NADH) (n-C12:1) (EC 1.3.1.9), no gene assigned.
- NADPH + H+ + trans-3-cis-5-dodecenoyl-[acyl-carrier protein] → NADP + cis-dodec-5-enoyl-[acyl-carrier protein] in the cytosol. enoyl-[acyl-carrier-protein] reductase (NADPH) (n-C12:1) (EC 1.3.1.10), no gene assigned.
- NADH + H+ + trans-3-cis-7-myristoleoyl-[acyl-carrier protein] → NAD + Tetradecenoyl-ACP in the cytosol. enoyl-[acyl-carrier-protein] reductase (NADH) (n-C14:1) (EC 1.3.1.9), no gene assigned.
- Tetradecenoyl-ACP + 1-tetradec-7-enoyl-sn-glycerol 3-phosphate ⇌ ACP + 1,2-ditetradec-7-enoyl-sn-glycerol 3-phosphate in the cytosol. 1-tetradec-7-enoyl-sn-glycerol 3-phosphate O-acyltransferase (n-C14:1) (EC 2.3.1.51), no gene assigned.
- Octadecenoyl-ACP + 1-octadec-11-enoyl-sn-glycerol 3-phosphate ⇌ ACP + 1,2-dioctadec-11-enoyl-sn-glycerol 3-phosphate in the cytosol. 1-octadec-7-enoyl-sn-glycerol 3-phosphate O-acyltransferase (n-C18:1) (EC 2.3.1.51), no gene assigned.
- Glycerol-3-phosphate + Tetradecenoyl-ACP ⇌ ACP + 1-tetradec-7-enoyl-sn-glycerol 3-phosphate in the cytosol. glycerol-3-phosphate acyltransferase (C14:1) (EC 2.3.1.15), no gene assigned.
- Glycerol-3-phosphate + Octadecenoyl-ACP ⇌ ACP + 1-octadec-11-enoyl-sn-glycerol 3-phosphate in the cytosol. glycerol-3-phosphate acyltransferase (C18:1) (EC 2.3.1.15), no gene assigned.
- H2O + 1-octadec-11-enoyl-sn-glycerol 3-phosphate → H+ + Glycerol-3-phosphate + octadecenoate in the cytosol. Lysophospholipase L1 (2-acylglycerophosphotidate, n-C18:1) (periplasm) (EC 3.1.1.5), no gene assigned.
- Glycerol-3-phosphate + Dodecanoyl-ACP → ACP + 1-dodecanoyl-sn-glycerol 3-phosphate in the cytosol. glycerol-3-phosphate acyltransferase (C12:0) (EC 2.3.1.15), no gene assigned.
- Dodecanoyl-ACP + 1-dodecanoyl-sn-glycerol 3-phosphate → ACP + 1,2-didodecanoyl-sn-glycerol 3-phosphate in the cytosol. 1-tetradecanoyl-sn-glycerol 3-phosphate O-acyltransferase (n-C12:0) (EC 2.3.1.51), no gene assigned.
- H2O + 1,2-didodecanoyl-sn-glycerol 3-phosphate → Phosphate + H+ + 1,2-Diacyl-sn-glycerol didodecanoyl in the cytosol. Phosphatidate phosphatase (n-C12:0) (EC 3.1.3.4), no gene assigned.
- ATP + 1,2-Diacyl-sn-glycerol didodecanoyl → ADP + 1,2-didodecanoyl-sn-glycerol 3-phosphate in the cytosol. diacylglycerol kinase (n-C12:0) (EC 2.7.1.107), no gene assigned.
- H2O + 1-dodecanoyl-sn-glycerol 3-phosphate → H+ + Glycerol-3-phosphate + ddca in the cytosol. Lysophospholipase L1 (2-acylglycerophosphotidate, n-C12:0) (periplasm) (EC 3.1.1.5), no gene assigned.
- Glycerol-3-phosphate + Myristoyl-ACP → ACP + 1-tetradecanoyl-sn-glycerol 3-phosphate in the cytosol. glycerol-3-phosphate acyltransferase (C14:0) (EC 2.3.1.15), no gene assigned.
- Myristoyl-ACP + 1-tetradecanoyl-sn-glycerol 3-phosphate → ACP + 1,2-ditetradecanoyl-sn-glycerol 3-phosphate in the cytosol. 1-tetradecanoyl-sn-glycerol 3-phosphate O-acyltransferase (n-C14:0) (EC 2.3.1.51), no gene assigned.
- H2O + 1,2-ditetradecanoyl-sn-glycerol 3-phosphate → Phosphate + H+ + 1,2-Diacyl-sn-glycerol ditetradecanoyl in the cytosol. Phosphatidate phosphatase (n-C14:0) (EC 3.1.3.4), no gene assigned.
- ATP + 1,2-Diacyl-sn-glycerol ditetradecanoyl → ADP + 1,2-ditetradecanoyl-sn-glycerol 3-phosphate in the cytosol. diacylglycerol kinase (n-C14:0) (EC 2.7.1.107), no gene assigned.
- H2O + 1-tetradecanoyl-sn-glycerol 3-phosphate → H+ + Glycerol-3-phosphate + Myristic acid in the cytosol. Lysophospholipase L1 (2-acylglycerophosphotidate, n-C14:0) (periplasm) (EC 3.1.1.5), no gene assigned.
- Glycerol-3-phosphate + Palmitoyl-ACP → ACP + 1-hexadecanoyl-sn-glycerol 3-phosphate in the cytosol. glycerol-3-phosphate acyltransferase (C16:0) (EC 2.3.1.15), no gene assigned.
- Palmitoyl-ACP + 1-hexadecanoyl-sn-glycerol 3-phosphate → ACP + 1,2-dihexadecanoyl-sn-glycerol 3-phosphate in the cytosol. 1-hexadecanoyl-sn-glycerol 3-phosphate O-acyltransferase (n-C16:0) (EC 2.3.1.51), no gene assigned.
- H2O + 1,2-dihexadecanoyl-sn-glycerol 3-phosphate → Phosphate + H+ + 1,2-Diacyl-sn-glycerol dihexadecanoyl in the cytosol. Phosphatidate phosphatase (n-C16:0) (EC 3.1.3.4), no gene assigned.